Lipoic acid metabolism in Oribacterium sinus (metagenomic species pangenome msp_0446c)
Subsystem of Gut microbiome atlas model msp_0446c, a genome-scale metabolic model of Oribacterium sinus (metagenomic species pangenome msp_0446c). It holds 3 reactions.
The model file names no subsystems; reactions are grouped by the subsystem or pathway that their identifiers have in BiGG, VMH, KEGG or MetaCyc, so a group may be only a fragment of its pathway.

- ATP + H+ + Lipoate ⇌ PPi + Lipoyl-AMP in the cytosol. ATP:lipoate adenylyltransferase (EC 2.7.7.63), no gene assigned.
- Lipoyl-AMP + Apoprotein → AMP + H+ + Protein N6-(lipoyl)lysine in the cytosol. rxn07585 (EC 2.7.7.63), no gene assigned.
- 2 S-Adenosyl-L-methionine + 2 S + Protein N6-(octanoyl)lysine → 2 L-Methionine + 2 5'-Deoxyadenosine + Protein N6-(lipoyl)lysine in the cytosol. protein N6-(octanoyl)lysine:sulfur sulfurtransferase (EC 2.8.1.8), no gene assigned.